Mergem of iABA974 (mergem v1.1.0) (AzizBenA/iABA974_SoF1_GEM), a genome-scale metabolic model of an organism or community that the file does not name: subsystems with one or two reactions
The model file names no subsystems; reactions are grouped by the subsystem or pathway that their identifiers have in BiGG, VMH, KEGG or MetaCyc, so a group may be only a fragment of its pathway.

1. R Propane 1 2 diol dehydratase, EC 4.2.1.28
   (R)-Propane-1,2-diol => H2O + Propanal  (cytosol)
Subsystem: 1 2 Propanediol Catabolism

1. 2-dehydropantoate formaldehyde-lyase (3-methyl-2-oxobutanoate-forming), EC 2.1.2.11, 4.1.2.12
   2-Dehydropantoate <=> 3-Methyl-2-oxobutanoate + Formaldehyde  (cytosol)
   Genes: AAFOLC_04890
2. PNCDC_1, EC 4.1.1.30
   H+ + N-Pantothenoylcysteine <=> CO2 + Pantetheine  (cytosol)
Subsystem: Pantothenate and CoA biosynthesis

1. 3-Aminopropanoate 2-oxoglutarate aminotransferase, EC 2.6.1.19, 2.6.1.55
   2-Oxoglutarate + Beta-Alanine <=> L-Glutamate + Malonate semialdehyde  (cytosol)
   Genes: AAFOLC_10795
2. Serine-pyruvate aminotransferase, EC 2.6.1.51
   Pyruvate + L-Serine => L-Alanine + Hydroxypyruvate  (cytosol)
   Genes: AAFOLC_20155
Subsystem: Alanine, aspartate and glutamate metabolism

1. 3-oxoadipyl-CoA thiolase, EC 2.3.1.16, 2.3.1.174
   CoA + 3-Oxoadipyl-CoA => Acetyl-CoA + Succinyl-CoA  (cytosol)
   Genes: AAFOLC_10660 or AAFOLC_20240
Subsystem: Benzoate degradation

1. 4-Aminobutyraldehyde:NAD+ oxidoreductase, EC 1.2.1.3
   4-Aminobutanal + H2O + NADP+ <=> 4-Aminobutanoate + 2 H+ + NADPH  (cytosol)
   Genes: AAFOLC_02270 or AAFOLC_16740 or AAFOLC_20965
Subsystem: Urea cycle and metabolism of amino groups

1. 4 hydroxy benzyl alcohol dehydrogenase
   4-Hydroxy-benzyl alcohol + NAD+ <=> 4-Hydroxybenzaldehyde + H+ + NADH  (cytosol)
Subsystem: Cofactor and Prosthetic Group Biosynthesis, Thiamine Metabolism

1. Acetoacetyl CoA reductase, EC 1.1.1.36
   Acetoacetyl-CoA + H+ + NADPH <=> (R)-3-Hydroxybutyryl-CoA + NADP+  (cytosol)
   Genes: AAFOLC_08105
Subsystem: PHB byosynthesis

1. Phosphoacetylglucosamine mutase, EC 5.4.2.3
   N-Acetyl-D-glucosamine 6-phosphate <=> N-Acetyl-D-glucosamine 1-phosphate  (cytosol)
Subsystem: Aminosugars metabolism

1. Acetyl-CoA synthetase, EC 6.2.1.1, 6.2.1.17
   Acetate + ATP + CoA => Acetyl-CoA + AMP + Diphosphate  (cytosol)
   Genes: AAFOLC_16545
Subsystem: Energy Production and Conversion

1. Acetoin dehydrogenase, EC 2.3.1.190
   R Acetoin + CoA + NAD+ => Acetaldehyde + Acetyl-CoA + H+ + NADH  (cytosol)
   Genes: AAFOLC_17610 or (AAFOLC_17610 and AAFOLC_17625)
Subsystem: Alternate Carbon, Butanediol Metabolism

1. MNXR85327, EC 3.5.1.90
   Adenosyl cobinamide + H2O <=> Adenosyl-cobyric acid + 1-Aminopropan-2-ol  (cytosol)
Subsystem: Vitamins & Cofactor Biosynthesis

1. 2 aminoethylphosphonate pyruvate transaminase, EC 2.6.1.37
   2-Aminoethylphosphonate + Pyruvate => Phosphonoacetaldehyde + L-Alanine  (cytosol)
2. Phosphonoacetaldehyde hydrolase, EC 3.11.1.1
   Phosphonoacetaldehyde + H2O => Acetaldehyde + Phosphate  (cytosol)
   Genes: AAFOLC_10790
Subsystem: aminophosphonate metabolism

1. 4 amino 5 hydroxymethyl 2 methylpyrimidine synthetase
   5-amino-1-(5-phospho-D-ribosyl)imidazole + H2O => 4-Amino-5-hydroxymethyl-2-methylpyrimidine + Glycolaldehyde + 0.5 O2 + Phosphate  (cytosol)
   Genes: AAFOLC_13710
Subsystem: Coenzymes and prosthetic groups

1. Phosphoribosylaminoimidazole carboxylase  ATP dependent
   5-amino-1-(5-phospho-D-ribosyl)imidazole + ATP + CO2 + H2O => 5-amino-1-(5-phospho-D-ribosyl)imidazole-4-carboxylate + ADP + 2 H+ + Phosphate  (cytosol)
   Genes: AAFOLC_09195
Subsystem: Purine metabolism (De novo)

1. Alcohol dehydrogenase  glycerol  NADP, EC 1.1.1.2, 1.1.1.21, 1.1.1.372, 1.1.1.72
   D-Glyceraldehyde + H+ + NADPH <=> Glycerol + NADP+  (cytosol)
   Genes: AAFOLC_01340
2. D-Glyceraldehyde dehydrogenase, EC 1.2.1.3
   D-Glyceraldehyde + H2O + NAD+ => (R)-Glycerate + 2 H+ + NADH  (cytosol)
   Genes: AAFOLC_02270 or AAFOLC_08760 or AAFOLC_16740 or AAFOLC_20965
Subsystem: Glycerolipid metabolism

1. Nalpha-(beta-alanyl)-L-histidine hydrolase IR, EC 3.4.13.18, 3.4.13.20, 3.4.13.5
   L-Carnosine + H2O => Beta-Alanine + L-Histidine  (cytosol)
   Genes: AAFOLC_18595
2. B alanine pyruvate aminotransferase, EC 2.6.1.18
   Beta-Alanine + Pyruvate <=> L-Alanine + Malonate semialdehyde  (cytosol)
   Genes: AAFOLC_03700 or AAFOLC_10325
Subsystem: beta-Alanine metabolism

1. ATP:pantetheine-4'-phosphate adenylyltransferase, EC 2.7.7.3
   ATP + H+ + Pantetheine 4'-phosphate => Dephospho-CoA + Diphosphate  (cytosol)
   Genes: AAFOLC_16025
Subsystem: Cofactor and Prosthetic Group Biosynthesis, Pantothenate and CoA Biosynthesis

1. Arabinose reductase, EC 1.1.1.2, 1.1.1.21
   L-Arabinose + H+ + NADPH => L Arabinitol + NADP+  (cytosol)
   Genes: AAFOLC_06955
Subsystem: Pentose and glucuronate interconversions

1. Beta ureidopropionase, EC 3.5.1.6
   3-Ureidoisobutyrate + H2O + 2 H+ => L-3-Amino-isobutanoate + CO2 + Ammonium  (cytosol)
Subsystem: Alternate Carbon and Nitrogen source, Nucleotide Metabolism

1. Catalase, EC 1.11.1.21, 1.11.1.6
   2 Hydrogen peroxide => 2 H2O + O2  (cytosol)
   Genes: AAFOLC_21905
2. Superoxide dismutase, EC 1.15.1.1
   2 H+ + 2 Superoxide anion => Hydrogen peroxide + O2  (cytosol)
   Genes: AAFOLC_18585
Subsystem: ROS Detoxification

1. Cellobiose phosphorylase, EC 2.4.1.20
   Cellobiose + Phosphate <=> D-Glucose 1-phosphate + D-Glucose  (cytosol)
   Genes: AAFOLC_20670
Subsystem: Cellulose Metabolism

1. MNXR26399, EC 1.2.7.4
   Carbon monoxide + 2 Oxidized ferredoxin + H2O <=> CO2 + 2 Reduced ferredoxin + 2 H+  (cytosol)
   Genes: AAFOLC_13265 and AAFOLC_13270 and AAFOLC_19770
Subsystem: Carbon metabolism

1. Cyanide sulfurtransferase, EC 2.8.1.1
   Hydrogen cyanide + Thiosulfate => H+ + Sulfite + Thiocyanate  (cytosol)
   Genes: AAFOLC_13120
Subsystem: Sulfite metabolism

1. Cytochrome c reductase  pqq dependent
   2 Ferricytochrome c C42H52FeN8O6S2 [cytosol] + Reduced pyrroloquinoline-quinone [periplasm] => 2 Ferrocytochrome c C42H53FeN8O6S2 [cytosol] + Pyrroloquinoline-quinone [periplasm]
2. PhenylethylalcoholPQQ oxidoreductase
   Phenylethyl alcohol + Pyrroloquinoline-quinone => Phenylacetaldehyde + Reduced pyrroloquinoline-quinone  (periplasm)
   Genes: AAFOLC_12845 or AAFOLC_20115
Subsystem: Aromatic Compounds Degradation, Phenylacetyl CoA Catabolom

1. DABA aminotransferase, EC 2.6.1.-, 2.6.1.76
   L-2,4-Diaminobutanoate + 2-Oxoglutarate + H+ <=> L-Aspartate 4-semialdehyde + L-Glutamate  (cytosol)
   Genes: AAFOLC_00200
Subsystem: Alternate Carbon and Nitrogen source, Ectoine Metabolism

1. PE160 desaturase  pe C160  pe C161d9
   2 H+ + 2 NADPH + 2 O2 + Phosphatidylethanolamine (dihexadecanoyl, n-C16:0) => 4 H2O + 2 NADP+ + Phosphatidylethanolamine (dihexadec-9enoyl, n-C16:1)  (cytosol)
2. PG160 desaturase  pg C160  pg C161d9
   2 H+ + 2 NADPH + 2 O2 + Phosphatidylglycerol (dihexadecanoyl, n-C16:0) => 4 H2O + 2 NADP+ + Phosphatidylglycerol (dihexadec-9-enoyl, n-C16:1)  (cytosol)
Subsystem: Fatty acid biosynthesis

1. DGTP:uridine 5'-phosphotransferase, EC 2.7.1.48
   DGTP + Uridine => DGDP + H+ + UMP  (cytosol)
Subsystem: Pyrimidine metabolism

1. Dihydroneopterin aldolase, EC 4.1.2.25
   Dihydroneopterin => 2 Amino 4 hydroxy 6 hydroxymethyl 7 8 dihydropteridine + Glycolaldehyde  (cytosol)
   Genes: AAFOLC_09005
Subsystem: Folate biosynthesis

1. Dihydropyrimidinase (dihydrothymine), EC 3.5.2.2
   5,6-Dihydrothymine + H2O => 3-Ureidoisobutyrate + H+  (cytosol)
2. Dihydrothymin dehydrogenase (NADP), EC 1.3.1.2
   5,6-Dihydrothymine + NADP+ <=> H+ + NADPH + Thymine  (cytosol)
Subsystem: Pyrimidine catabolism

1. GTP cyclohydrolase II, EC 3.5.4.25
   GTP + 3 H2O => 2 5 Diamino 6 hydroxy 4 5 phosphoribosylamino pyrimidine + Formate + 2 H+ + Diphosphate  (cytosol)
   Genes: AAFOLC_01495 or AAFOLC_17250
2. Diaminohydroxyphosphoribosylaminopyrimidine deaminase, EC 3.5.4.26
   2 5 Diamino 6 hydroxy 4 5 phosphoribosylamino pyrimidine + H2O + H+ => 5-Amino-6-(5'-phosphoribosylamino)uracil + Ammonium  (cytosol)
   Genes: AAFOLC_15855
Subsystem: Riboflavin metabolism

1. Formate dehydrogenase, EC 1.2.1.2
   Formate + NAD+ => CO2 + NADH  (cytosol)
   Genes: AAFOLC_01365 or AAFOLC_10870 or (AAFOLC_10875 and AAFOLC_10880 and AAFOLC_10885)
Subsystem: Methane metabolism

1. FMN reductase  NADPH dependent
   FMN + H+ + NADPH => Flavin mononucleotide reduced + NADP+  (cytosol)
2. Nitrate reductase
   2 H+ [cytosol] + Menaquinol 7 [cytosol] + Nitrate [cytosol] => H2O [cytosol] + 2 H+ [extracellular space] + Menaquinone 7 [cytosol] + Nitrite [cytosol]
   Genes: AAFOLC_11235
Subsystem: Membrane bioenergetics

1. Ferredoxin---NADP+ reductase, EC 1.18.1.2
   2 Reduced ferredoxin + H+ + NADP+ <=> 2 Oxidized ferredoxin + NADPH  (cytosol)
   Genes: AAFOLC_09730
Subsystem: Photosynthesis

1. FUCpts
   L-fuculose [extracellular space] + Phosphoenolpyruvate [cytosol] => L-Fuculose 1-phosphate [cytosol] + Pyruvate [cytosol]
2. D-sorbitol transport via PEP:Pyr PTS
   Phosphoenolpyruvate [cytosol] + D-Sorbitol [extracellular space] => Pyruvate [cytosol] + D-Sorbitol 6-phosphate [cytosol]
   Genes: AAFOLC_03625
Subsystem: PEP-dependent transporter

1. Gluconate 2 dehydrogenase  periplasm
   D-Gluconate [periplasm] + Ubiquinone-8 [cytosol] <=> 2-Dehydro-D-gluconate [periplasm] + Ubiquinol-8 [cytosol]
   Genes: AAFOLC_18275
Subsystem: Glycolysis

1. Galactose-6-phosphate isomerase
   D-Galactose 6-phosphate <=> D-Tagatose 6-phosphate  (cytosol)
Subsystem: Galactose metabolism

1. Glycine cleavage complex, EC 2.1.2.10
   S Aminomethyldihydrolipoylprotein CH6NS2X + 5,6,7,8-Tetrahydrofolate => Dihydrolipolprotein H2S2X + 5,10-Methylenetetrahydrofolate + Ammonium  (cytosol)
   Genes: AAFOLC_02465 or AAFOLC_07690
Subsystem: One carbon pool by folate

1. GDOCBIK, EC 2.7.1.156
   Adenosyl cobinamide + GTP <=> Adenosyl cobinamide phosphate + GDP + H+  (cytosol)
2. P9DH
   Menaquinone 8 + Protoporphyrinogen IX => 4 H+ + Menaquinol 8 + Protoporphyrin  (cytosol)
Subsystem: Vitamin B12 and protoheme metabolism

1. GGLUCT2
   5 L Glutamyl L alanine => 5-Oxoproline + L-Alanine  (cytosol)
Subsystem: Membrane Metabolism

1. Glutamine synthetase, EC 6.3.1.2
   ATP + L-Glutamate + Ammonia => ADP + L-Glutamine + Phosphate  (cytosol)
   Genes: AAFOLC_16635
Subsystem: Glutamate metabolism;Nitrogen metabolism

1. Glutamate synthase (ferredoxin), EC 1.4.7.1
   2-Oxoglutarate + 2 Reduced ferredoxin + L-Glutamine + 2 H+ => 2 Oxidized ferredoxin + 2 L-Glutamate  (cytosol)
   Genes: AAFOLC_01455
Subsystem: Amino acid metabolism: Alanine, Aspartate and Glutamate metabolism

1. Glyoxalase I; Ni-dependent, EC 4.4.1.5
   (R)-S-Lactoylglutathione <=> Reduced glutathione + Methylglyoxal  (cytosol)
   Genes: AAFOLC_12305
2. Phosphoribulokinase, EC 2.7.1.19
   ATP + D-Ribulose 5-phosphate <=> ADP + H+ + D-Ribulose 1,5-bisphosphate  (cytosol)
   Genes: AAFOLC_04150
Subsystem: Calvin cycle/Pentose phosphate pathway

1. 3-hydroxyadipyl-CoA dehydrogenase
   (3S)-3-Hydroxyadipyl-CoA => Hydrogen + 3-Oxoadipyl-CoA  (cytosol)
   Genes: AAFOLC_10685 and AAFOLC_21105
Subsystem: Phenylacetyl-CoA pathway

1. HMEDS
   2-C-methyl-D-erythritol 2,4-cyclodiphosphate + 2 Reduced ferredoxin => 2 Oxidized ferredoxin + H2O + Hmbpp c  (cytosol)
   Genes: AAFOLC_03380
2. HMEDR
   2 H+ + Hmbpp c + NADH => H2O + Isopentenyl diphosphate + NAD+  (cytosol)
   Genes: AAFOLC_06390
Subsystem: Polyprenyl Metabolism

1. Hydroxymethylglutaryl CoA synthase, EC 2.3.3.10
   Acetoacetyl-CoA + Acetyl-CoA + H2O => CoA + H+ + Hydroxymethylglutaryl CoA  (cytosol)
   Genes: AAFOLC_20925
Subsystem: Cholesterol metabolism

1. 2 hydroxymuconic semi aldehyde, EC 3.7.1.9
   2-Hydroxymuconate semialdehyde + H2O => Formate + 2 H+ + 2-Oxopent-4-enoate  (cytosol)
Subsystem: Aromatic Compounds Degradation, Toluene Pathway

1. 2--hydroxyphenylacetate hydroxylase, EC 1.14.13.-
   2-Hydroxyphenylacetate + H+ + NADH + O2 => H2O + Homogentisate + NAD+  (cytosol)
Subsystem: Styrene degradation

1. Inorganic diphosphatase, EC 3.6.1.1, 3.1.3.1, 3.1.3.2, 3.6.2.1, 7.1.3.1, 3.6.1.25, 2.5.1.6, 3.6.1.28
   H2O + Diphosphate => 2 Phosphate + H+  (cytosol)
   Genes: AAFOLC_19585
Subsystem: Inorganic polyphosphates metabolism

1. B-ketoacyl synthetase (palmitate, n-C16:0), EC 2.3.1.41, 2.3.1.85
   Acetyl-CoA + 20 H+ + 7 Malonyl CoA + 14 NADPH => 7 CO2 + 8 CoA + 6 H2O + Hexadecanoate (n-C16:0) + 14 NADP+  (cytosol)
   Genes: AAFOLC_19620 or (AAFOLC_04940 and AAFOLC_07995) or (AAFOLC_02415 and AAFOLC_04940 and AAFOLC_07995)
Subsystem: Fatty acid elongation

1. R00457, EC 2.6.1.36
   2-Oxoglutarate + L-Lysine <=> L 2 Aminoadipate 6 semialdehyde + L-Glutamate  (cytosol)
Subsystem: L-alpha-aminoadipic acid (L-AAA) biosynthesis

1. 2C-methyl-D-erythritol 2,4 cyclodiphosphate dehydratase (FRDX), EC 1.17.7.1
   2-C-methyl-D-erythritol 2,4-cyclodiphosphate + 2 Reduced ferredoxin + H+ => 2 Oxidized ferredoxin + 1-hydroxy-2-methyl-2-(E)-butenyl 4-diphosphate + H2O  (cytosol)
   Genes: AAFOLC_03380
Subsystem: Terpenoid Biosynthesis

1. Myo Inositol 1 phosphate synthase, EC 5.5.1.4
   D-Glucose 6-phosphate => 1D-myo-Inositol 1-phosphate  (cytosol)
   Genes: AAFOLC_18280
Subsystem: Inositol phosphate metabolism

1. Methylmalonate-semialdehyde dehydrogenase (malonic semialdehyde), EC 1.2.1.18, 1.2.1.27
   CoA + Malonate semialdehyde + NAD+ => Acetyl-CoA + CO2 + NADH  (cytosol)
   Genes: AAFOLC_10245
Subsystem: Inositol Metabolism

1. NAPRTase (rev), EC 2.4.2.11
   H+ + Nicotinate + 5-Phospho-alpha-D-ribose 1-diphosphate <=> Nicotinate D-ribonucleotide + Diphosphate  (cytosol)
   Genes: AAFOLC_21795
Subsystem: Nicotinate and nicotinamide metabolism

1. Nitrite transport, extracellular
   Nitrite [cytosol] <=> Nitrite [extracellular space]
   Genes: AAFOLC_05845
2. Cation Diffusion Facilitator (Cdf) Tcdb:2.A.4.2.3
   Zinc [extracellular space] => Zinc [cytosol]
Subsystem: Channel-type facilitator

1. Ammomnium proton dissociation
   H+ + Ammonia <=> Ammonium  (cytosol)
   Genes: none (spontaneous)
Subsystem: Other

1. Nucleoside-triphosphatase (ATP), EC 3.6.1.15, 3.6.1.3, 3.6.1.5, 3.6.1.8, 3.6.3.1, 3.6.3.10, 3.6.3.11, 3.6.3.12, 3.6.3.14, 3.6.3.15, 3.6.3.16, 3.6.3.17, 3.6.3.18, 3.6.3.19, 3.6.3.2, 3.6.3.20, 3.6.3.21, 3.6.3.22, 3.6.3.23, 3.6.3.24, 3.6.3.25, 3.6.3.26, 3.6.3.27, 3.6.3.28, 3.6.3.29, 3.6.3.3, 3.6.3.30, 3.6.3.31, 3.6.3.32, 3.6.3.33, 3.6.3.34, 3.6.3.35, 3.6.3.36, 3.6.3.37, 3.6.3.38, 3.6.3.39, 3.6.3.4, 3.6.3.40, 3.6.3.41, 3.6.3.42, 3.6.3.43, 3.6.3.44, 3.6.3.46, 3.6.3.47, 3.6.3.48, 3.6.3.49, 3.6.3.5, 3.6.3.50, 3.6.3.51, 3.6.3.52, 3.6.3.53, 3.6.3.54, 3.6.3.6, 3.6.3.7, 3.6.3.8, 3.6.3.9, 3.6.4.1, 3.6.4.10, 3.6.4.11, 3.6.4.12, 3.6.4.13, 3.6.4.2, 3.6.4.3, 3.6.4.4, 3.6.4.5, 3.6.4.6, 3.6.4.7, 3.6.4.8, 3.6.4.9
   ATP + H2O => ADP + H+ + Phosphate  (cytosol)
   Genes: AAFOLC_05755
2. ATP maintenance requirement, EC 3.6.1.15, 3.6.1.3, 3.6.1.5, 3.6.1.8, 3.6.3.1, 3.6.3.10, 3.6.3.11, 3.6.3.12, 3.6.3.14, 3.6.3.15, 3.6.3.16, 3.6.3.17, 3.6.3.18, 3.6.3.19, 3.6.3.2, 3.6.3.20, 3.6.3.21, 3.6.3.22, 3.6.3.23, 3.6.3.24, 3.6.3.25, 3.6.3.26, 3.6.3.27, 3.6.3.28, 3.6.3.29, 3.6.3.3, 3.6.3.30, 3.6.3.31, 3.6.3.32, 3.6.3.33, 3.6.3.34, 3.6.3.35, 3.6.3.36, 3.6.3.37, 3.6.3.38, 3.6.3.39, 3.6.3.4, 3.6.3.40, 3.6.3.41, 3.6.3.42, 3.6.3.43, 3.6.3.44, 3.6.3.46, 3.6.3.47, 3.6.3.48, 3.6.3.49, 3.6.3.5, 3.6.3.50, 3.6.3.51, 3.6.3.52, 3.6.3.53, 3.6.3.54, 3.6.3.55, 3.6.3.6, 3.6.3.7, 3.6.3.8, 3.6.3.9, 3.6.4.1, 3.6.4.10, 3.6.4.11, 3.6.4.12, 3.6.4.13, 3.6.4.2, 3.6.4.3, 3.6.4.4, 3.6.4.5, 3.6.4.6, 3.6.4.7, 3.6.4.8, 3.6.4.9, 2.3.1.193, 2.7.1.1, 2.7.1.2, 2.7.11.24, 3.1.3.1, 3.1.3.2, 3.1.3.29, 3.4.21.53, 3.6.1.-, 3.6.2.1, 5.6.1.1, 5.6.1.7, 5.6.1.8, 7.1.2.1, 7.1.2.2, 7.6.2.1, 7.6.2.2
   ATP + H2O => ADP + H+ + Phosphate  (cytosol)
Subsystem: Biomass and maintenance functions

1. OPET decarboxylase
   5-Carboxy-2-oxohept-3-enedioate + H+ => 2-Hydroxyhepta-2-4-dienedioate + CO2  (cytosol)
   Genes: AAFOLC_08715 or AAFOLC_16100
Subsystem: Aromatic Acid Breakdown

1. PDC, EC 4.1.1.1
   2-(alpha-Hydroxyethyl)thiamine diphosphate <=> Acetaldehyde + Thiamine diphosphate  (cytosol)
Subsystem: Glycolysis / Gluconeogenesis;Pyruvate metabolism

1. Pyruvate dehydrogenase (lipoamide), EC 1.2.4.1
   H+ + Lipoamide + Pyruvate => S-Acetyldihydrolipoamide + CO2  (cytosol)
   Genes: AAFOLC_02020
Subsystem: Gluconeogenesis

1. Pseudouridylate synthase, EC 3.2.-.-, 4.2.1.70
   Alpha-D-Ribose 5-phosphate + Uracil => H2O + Pseudouridine 5 phosphate  (cytosol)
   Genes: AAFOLC_00720
Subsystem: Translation

1. Pyridoxine oxidase, EC 1.1.3.12, 1.4.3.5
   O2 + Pyridoxine => Hydrogen peroxide + Pyridoxal  (cytosol)
   Genes: AAFOLC_09535
Subsystem: Vitamin B6 metabolism

1. Pyridoxal oxidase, EC 1.4.3.5
   2 Hydrogen peroxide + Pyridoxamine => 2 H2O + Ammonium + 0.5 O2 + Pyridoxal  (cytosol)
   Genes: AAFOLC_09535
Subsystem: Pyridoxine Metabolism

1. Raffinose hydrolyzing enzyme, EC 3.2.1.26
   H2O + Raffinose => D-Fructose + Melibiose  (cytosol)
Subsystem: Raffinose Metabolism

1. Succinyl-coA reductase (NADPH), EC 1.2.1.76
   H+ + NADPH + Succinyl-CoA <=> CoA + NADP+ + Succinic semialdehyde  (cytosol)
   Genes: AAFOLC_19340
Subsystem: Oxidoreduction of electron transfer metabolites

1. Thiazole synthesis from xylulose
   L-Cysteine + 1-deoxy-D-xylulose + Oxidized ferredoxin + L-Tyrosine => 4-Hydroxy-benzyl alcohol + 4-Methyl-5-(2-hydroxyethyl)-thiazole + CO2 + Reduced ferredoxin + H2O + H+ + Ammonium + Pyruvate  (cytosol)
   Genes: AAFOLC_22115
2. Thiamin phosphatase, EC 3.1.3.2
   H2O + Thiamin monophosphate => Thiamin + Phosphate  (cytosol)
Subsystem: Thiamine metabolism

1. UDP-N-acetyl-D-glucosamine 2-epimerase (Hydrolysis), EC 3.2.1.183, 5.1.3.14, 5.1.3.7
   H2O + UDP-N-acetyl-D-glucosamine <=> N-Acetyl-D-mannosamine + H+ + UDP  (cytosol)
Subsystem: Aminosugar metabolism

1. UDP-N-acetylglucosamine diphosphorylase, EC 2.7.7.23
   N-Acetyl-D-glucosamine 1-phosphate + UTP + H+ => Diphosphate + UDP-N-acetyl-D-glucosamine  (cytosol)
   Genes: AAFOLC_15715
2. UDP-N-acetylglucosamine 1-carboxyvinyltransferase, EC 2.5.1.7
   Phosphoenolpyruvate + UDP-N-acetyl-D-glucosamine => Phosphate + UDP-N-acetyl-3-O-(1-carboxyvinyl)-D-glucosamine  (cytosol)
   Genes: AAFOLC_07585
Subsystem: Cell Wall/Membrane/Envelope Metabolism

1. Urease, EC 3.5.1.5
   H2O + 2 H+ + Urea => CO2 + 2 Ammonium  (cytosol)
   Genes: AAFOLC_17670 or AAFOLC_17695 or (AAFOLC_17695 and AAFOLC_17710) or (AAFOLC_17670 and AAFOLC_17695 and AAFOLC_17705) or (AAFOLC_17670 and AAFOLC_17695 and AAFOLC_17710) or (AAFOLC_17695 and AAFOLC_17705 and AAFOLC_17710)
2. Urease, EC 3.5.1.5
   H2O + Urea => CO2 + 2 Ammonia  (cytosol)
   Genes: AAFOLC_17670 and AAFOLC_17695 and AAFOLC_17705 and AAFOLC_17710
Subsystem: UREA CYCLE

1. ALDR
   D Arabinose + H+ + NADPH => Arabl D c + NADP+  (cytosol)
2. AL4D
   Arabl D c + NAD+ => D-Xylulose + H+ + NADH  (cytosol)
Subsystem: Arabinogalactan biosynthesis

1. N-acetyl-D-glucosamine amidohydrolase, EC 3.5.1.33
   N-Acetyl-D-glucosamine + H2O => D-Glucosamine + Acetate  (cytosol)
Subsystem: Amino sugar and nucleotide sugar metabolism

1. Δ9-Desaturation of Linoleoyl-CoA, EC 1.14.19.3
   Linoleic coenzyme A + NADPH + H+ + O2 => Gamma-linolenoyl-CoA + NADP+ + 2 H2O  (cytosol)
Subsystem: Biosynthesis of unsaturated fatty acids

1. Gamma-Linolenoyl-CoA hydrolase (18:3(6Z,9Z,12Z)), EC 3.1.2.2
   Gamma-linolenoyl-CoA + H2O => CoA + Gamma-linolenic acid + H+  (cytosol)
Subsystem: Fatty acid oxidation